# Nitrogen metabolism - Clostridium botulinum F 230613
KEGG pathway cbm00910
Organism: Clostridium botulinum F 230613 (Prokaryotes > Bacteria > Clostridia > Clostridium)
Projected from a reference pathway through KEGG orthologs, so not all of it need apply to this organism.
Class: Metabolism > Energy metabolism

The biological process of the nitrogen cycle is a complex interplay among different microorganisms catalyzing different reactions, where nitrogen is found in various oxidation states ranging from +5 in nitrate to -3 in ammonia. The core nitrogen cycle involves four reduction pathways and two oxidation pathways. Nitrogen fixation is the process of reducing atmospheric molecular nitrogen to ammonia, a biologically useful reduced form incorporated into amino acids and other vital compounds. The ability of fixing atmospheric nitrogen by the nitrogenase enzyme complex is present in restricted prokaryotes (diazotrophs). The other reduction pathways are assimilatory nitrate reduction and dissimilatory nitrate reduction both for conversion to ammonia, and denitrification. Denitrification is a respiration in which nitrate or nitrite is reduced as a terminal electron acceptor under low oxygen or anoxic conditions, producing gaseous nitrogen compounds (N2, NO and N2O) to the atmosphere. The two oxidation pathways are nitrification and anaerobic ammonium oxidation (anammox). Nitrification is the oxidation of ammonia (NH3) with oxygen into nitrite followed by the oxidation of nitrite into nitrate. The first step is performed by ammonia-oxidizing microorganisms (e.g., Nitrosomonas and Nitrosococcus) and the second step by nitrite-oxidizing microorganisms (e.g., Nitrobacter). Anammox is a biochemical process of oxidizing ammonium (NH4+) into dinitrogen gas (N2) using nitrite as an electron acceptor. It occurs in the anammoxosome, a membrane bound compartment inside the cytoplasm, of anammox bacteria (e.g., Planctomycetes).

Reactions:
* Nitrogen => Ammonia. 16 ATP + Nitrogen + 8 Reduced ferredoxin + 8 H+ + 16 H2O <=> 16 Orthophosphate + 16 ADP + 8 Oxidized ferredoxin + 2 Ammonia + Hydrogen (R05185, EC 1.18.6.1). Catalysed by nitrogenase iron protein NifH: nifH (CBF_0726).
* Carbamoyl phosphate => Carbamate. ATP + Carbamate <=> ADP + Carbamoyl phosphate (R01395, EC 2.7.2.2). Catalysed by carbamate kinase: arcC (CBF_2649).
* Ammonia => L-Glutamine. ATP + L-Glutamate + Ammonia <=> ADP + Orthophosphate + L-Glutamine (R00253, EC 6.3.1.2). Catalysed by glutamine synthetase: CBF_3751.
* L-Glutamate <=> Ammonia. L-Glutamate + NAD+ + H2O <=> 2-Oxoglutarate + Ammonia + NADH + H+ (R00243, EC 1.4.1.2). Catalysed by glutamate dehydrogenase: gluD (CBF_1785).
* L-Glutamate <=> Ammonia. L-Glutamate + NADP+ + H2O <=> 2-Oxoglutarate + Ammonia + NADPH + H+ (R00248, EC 1.4.1.13). Catalysed by glutamate synthase (NADPH) small chain: gltA-1 (CBF_1704), gltA-2 (CBF_3456).
* L-Glutamine => L-Glutamate. 2 L-Glutamate + NADP+ <=> L-Glutamine + 2-Oxoglutarate + NADPH + H+ (R00114, EC 1.4.1.13). Catalysed by glutamate synthase (NADPH) small chain: gltA-1, gltA-2.
* CO2 => HCO3-. HCO3- + H+ <=> CO2 + H2O (R10092, EC 4.2.1.1). Catalysed by carbonic anhydrase: CBF_1544; carbonic anhydrase: CBF_0577.
* 2-Nitropropane => Nitrite. Ethylnitronate + Oxygen + Reduced FMN <=> Acetaldehyde + Nitrite + FMN + H2O (R00025, EC 1.13.12.16). Catalysed by nitronate monooxygenase: CBF_3798.
